Pentose and glucuronate interconversions in Bacteroides eggerthii
Subsystem of 28111.0 (lanl/friendlyNets), a genome-scale metabolic model of Bacteroides eggerthii. It holds 20 reactions and 20 genes.
The model file names no subsystems; reactions are grouped by the subsystem or pathway that their identifiers have in BiGG, VMH, KEGG or MetaCyc, so a group may be only a fragment of its pathway.

1. UDP-glucose:NAD+ 6-oxidoreductase (rxn00211_c0), EC 1.1.1.22
   H2O + 2 NAD + UDP-glucose <-> UDPglucuronate + 2 NADH + 3 H+  (cytosol)
   Genes: QRQ47645.1 or QRQ50394.1 or QRQ50412.1

2. ATP:D-ribulose 5-phosphotransferase (rxn01114_c0), EC 2.7.1.16, 2.7.1.47
   D-Ribulose + ATP -> ADP + H+ + D-Ribulose5-phosphate  (cytosol)
   Genes: QRQ48085.1

3. 5-Dehydro-4-deoxy-D-glucuronate ketol-isomerase (rxn03043_c0), EC 5.3.1.17
   5-Dehydro-4-deoxy-D-glucuronate <-> 2,5-Diketo-3-deoxy-D-gluconate  (cytosol)
   Genes: QRQ49263.1 or QRQ48641.1

4. 2-Dehydro-3-deoxy-D-gluconate:NAD+ 5-oxidoreductase (rxn01124_c0), EC 1.1.1.125, 1.1.1.127
   2-keto-3-deoxygluconate + NAD <-> NADH + H+ + 2,5-Diketo-3-deoxy-D-gluconate  (cytosol)
   Genes: QRQ49264.1

5. L-Arabinose aldose-ketose-isomerase (rxn01292_c0), EC 5.3.1.4
   L-Arabinose <-> L-Ribulose  (cytosol)
   Genes: QRQ48084.1

6. ATP:L-ribulose 5-phosphotransferase (rxn01763_c0), EC 2.7.1.16
   ATP + L-Ribulose -> ADP + H+ + L-ribulose-5-phosphate  (cytosol)
   Genes: QRQ48085.1

7. L-ribulose-5-phosphate 4-epimerase (rxn04082_c0), EC 5.1.3.4
   L-ribulose-5-phosphate <-> D-Xylulose5-phosphate  (cytosol)
   Genes: QRQ48083.1

8. D-xylose aldose-ketose-isomerase (rxn01044_c0), EC 5.3.1.5
   Xylose <-> D-Lyxulose  (cytosol)
   Genes: QRQ47617.1

9. ATP:D-xylulose 5-phosphotransferase (rxn01199_c0), EC 2.7.1.17
   D-Lyxulose + ATP -> D-Xylulose5-phosphate + ADP + H+  (cytosol)
   Genes: QRQ47616.1

10. D-Galacturonate aldose-ketose-isomerase (rxn01457_c0), EC 5.3.1.12
   D-Galacturonate <-> D-Tagaturonate  (cytosol)
   Genes: QRQ47637.1

11. D-Altronate:NAD+ 3-oxidoreductase (rxn01857_c0), EC 1.1.1.58
   D-Altronate + NAD <-> NADH + H+ + D-Tagaturonate  (cytosol)
   Genes: QRQ47639.1

12. D-Galacturonate aldose-ketose-isomerase (rxn15293_c0), EC 5.3.1.12
   galacturonate <-> D-Tagaturonate  (cytosol)
   Genes: QRQ47637.1

13. ATP:L-xylulose 1-phosphotransferase (rxn01390_c0), EC 2.7.1.5
   L-Lyxulose + ATP -> L-Xylulose 1-phosphate + ADP + H+  (cytosol)
   Genes: QRQ48924.1

14. D-altronate hydro-lyase (2-dehydro-3-deoxy-D-gluconate-forming) (rxn01122_c0), EC 4.2.1.7
   D-Altronate -> H2O + 2-keto-3-deoxygluconate  (cytosol)
   Genes: QRQ47859.1

15. D-Mannonate:NAD+ 5-oxidoreductase (rxn01775_c0), EC 1.1.1.57
   D-Mannonate + NAD <-> D-Fructuronate + NADH + H+  (cytosol)
   Genes: QRQ49170.1 or QRQ48664.1

16. D-glucuronate aldose-ketose-isomerase (rxn01080_c0), EC 5.3.1.12
   Glucuronate <-> D-Fructuronate  (cytosol)
   Genes: QRQ47637.1

17. D-mannonate hydro-lyase (rxn03885_c0), EC 4.2.1.8
   D-Mannonate -> H2O + 2-keto-3-deoxygluconate  (cytosol)
   Genes: QRQ49171.1 or QRQ48663.1

18. L-lyxose aldose-ketose-isomerase (rxn01394_c0), EC 5.3.1.-
   L-Lyxulose <-> L-Lyxose  (cytosol)
   Genes: QRQ48923.1

19. 2-dehydro-3-deoxy-D-pentonate glycolaldehyde-lyase (pyruvate-forming) (rxn01306_c0), EC 4.1.2.28
   Pyruvate + Glycolaldehyde -> 2-Dehydro-3-deoxy-D-xylonate  (cytosol)

20. 2-dehydro-3-deoxy-D-arabinonate hydro-lyase (2,5-dioxopentanoate-forming) (rxn16048_c0), EC 4.2.1.141
   2-Dehydro-3-deoxy-D-xylonate -> 2,5-Dioxopentanoate + H2O  (cytosol)

Genes: QRQ47645.1, QRQ50394.1, QRQ50412.1, QRQ47616.1, QRQ48083.1, QRQ48085.1, QRQ49263.1, QRQ48641.1, QRQ48084.1, QRQ47617.1, QRQ49264.1, QRQ47637.1, QRQ47639.1, QRQ48924.1, QRQ47859.1, QRQ49170.1, QRQ48664.1, QRQ49171.1, QRQ48663.1, QRQ48923.1